# Two-component system - Aminobacter sp. Y103A
KEGG pathway amis02020
Organism: Aminobacter sp. Y103A (Prokaryotes > Bacteria > Alphaproteobacteria > Aminobacter)
The steps and any description are KEGG's general ones. This genome's genes are matched to them by orthology.
Class: Environmental Information Processing > Signal transduction

Interactions and regulation (reference wiring, genes placed by orthology)
- Orthophosphate is linked to Amn_09180 [phoR] (relation type not given).
- Amn_09180 [phoR] activates Amn_47640 [phoB] by phosphorylation.
- Potassium cation is linked to Amn_40050 [envZ] (relation type not given).
- Amn_40050 [envZ] activates Amn_40030 [ompR]/Amn_pa02760 [ompR] by phosphorylation.
- Trimethylamine N-oxide is linked to Amn_44990 [torS] (relation type not given).
- Amn_44990 [torS] activates Amn_45000 [torR] by phosphorylation.
- Potassium cation activates Amn_06170 [kdpD].
- Amn_06170 [kdpD] activates Amn_06180 [kdpE] by phosphorylation.
- Amn_06180 [kdpE] induces expression of Amn_06140 [kdpA], Amn_06150 [kdpB] and Amn_06160 [kdpC].
- Amn_06970 [tctE]/Amn_pd00560 [tctE] activates Amn_06980 [tctD]/Amn_pd00570 [tctD] by phosphorylation.
- Amn_06980 [tctD]/Amn_pd00570 [tctD] induces expression of Amn_07020 [tctA]/Amn_31690 [tctA]/Amn_pd00600 [tctA], Amn_07010 [tctB]/Amn_31680 [tctB]/Amn_pd00590 [tctB] and Amn_07000 [tctC]/Amn_31670 [tctC]/Amn_pd00580 [tctC].
- Amn_02600 [glnD] activates Amn_26930 [glnB].
- Amn_26930 [glnB] activates Amn_26730 [glnL].
- Amn_26730 [glnL] activates Amn_26740 [glnG] by phosphorylation.
- Amn_26740 [glnG] induces expression of Amn_14120 [glnA] group (Amn_14120 [glnA], Amn_26870 [glnA], Amn_26920 [glnA], Amn_43640 [glnA], Amn_44220 [glnA]).
- Nitrogen is linked to Amn_26730 [glnL] and Amn_26750 [ntrY] (relation type not given).
- Amn_26750 [ntrY] activates Amn_26760 [ntrX] by phosphorylation.
- Amn_26760 [ntrX] induces expression of Amn_10340 [nifA]/Amn_10490 [nifA].
- Amn_21910 [atoC] induces expression of Amn_09070 [ACAT] group (Amn_09070 [ACAT], Amn_17200 [ACAT], Amn_27700 [ACAT], Amn_27980 [ACAT], Amn_48450 [ACAT], Amn_49870 [ACAT], Amn_pb02530 [ACAT]).
- Succinate/(S)-Malate/L-Aspartate is linked to Amn_10370 [dctB]/Amn_31650 [dctB] (relation type not given).
- Amn_10370 [dctB]/Amn_31650 [dctB] activates Amn_10380 [dctD]/Amn_31660 [dctD]/Amn_pa01960 [dctD] by phosphorylation.
- Amn_10380 [dctD]/Amn_31660 [dctD]/Amn_pa01960 [dctD] induces expression of Amn_10360 [dctA].
- Amn_00330 [chvG] activates Amn_00320 [chvI] by phosphorylation.
- The complex of Amn_02080 [cheA] + Amn_02110 [mcp]/Amn_15160 [mcp]/Amn_pd00410 [mcp] + Amn_02070 [cheW] activates Amn_02040 [cheY]/Amn_02090 [cheY]/Amn_41190 [cheY] and Amn_02050 [cheB] by phosphorylation.
- Amn_02050 [cheB] inhibits Amn_02110 [mcp]/Amn_15160 [mcp]/Amn_pd00410 [mcp] by demethylation.
- Amn_02060 [cheR] activates Amn_02110 [mcp]/Amn_15160 [mcp]/Amn_pd00410 [mcp] by methylation.
- Amn_17470 [divJ] activates Amn_25910 [pleD] and Amn_25900 [divK] by phosphorylation.
- Amn_25900 [divK] activates Amn_17720 [pleC]/Amn_33160 [pleC].
- Amn_25900 [divK] indirectly inhibits Amn_29790 [cckA].
- Amn_29790 [cckA] activates Amn_41180 [chpT] by phosphorylation.
- Amn_41180 [chpT] inhibits Amn_43220 [cpdR] by phosphorylation.
- Amn_41180 [chpT] activates Amn_41200 [ctrA] by phosphorylation.
- Amn_17720 [pleC]/Amn_33160 [pleC] activates Amn_25910 [pleD] by phosphorylation.
- Amn_25910 [pleD] is linked to 3',5'-Cyclic diGMP (relation type not given).
- Oxygen is linked to Amn_32090 [fixL] (relation type not given).
- Amn_32090 [fixL] activates Amn_32080 [fixJ] by phosphorylation.
- Amn_32080 [fixJ] induces expression of Amn_10340 [nifA]/Amn_10490 [nifA] and Amn_32070 [fixK].
- Amn_02480 [regB] activates Amn_02490 [regA] by phosphorylation.
- Amn_02490 [regA] induces expression of Amn_07540 [CYC]/Amn_47020 [CYC], Amn_10340 [nifA]/Amn_10490 [nifA], Amn_40340 [UQCRFS1], Amn_40330 [CYTB], Amn_40320 [CYC1], Amn_13500 [ccoN]/Amn_54090 [ccoN], Amn_13510 [ccoO]/Amn_54100 [ccoO], Amn_13520 [ccoQ]/Amn_54110 [ccoQ], Amn_13530 [ccoP]/Amn_54120 [ccoP], Amn_pa02700 [cydA] and Amn_pa02690 [cydB].

Genes
- Amn_09180: two-component sensor histidine kinase [K07636; EC 2.7.13.3]
- Amn_47640: DNA-binding response regulator [K07657]
- Amn_47690: phosphonate ABC transporter substrate-binding protein [K02040]
- Amn_40050: ATPase [K07638; EC 2.7.13.3]
- Amn_40030: chemotaxis protein CheY [K07659]
- Amn_pa02760: DNA-binding response regulator [K07659]
- Amn_17630: serine protease [K04771; EC 3.4.21.107]
- Amn_35750: serine protease [K04771; EC 3.4.21.107]
- Amn_42390: flagellin [K02406]
- Amn_42400: flagellin [K02406]
- Amn_42420: flagellin [K02406]
- Amn_42430: flagellin [K02406]
- Amn_42440: flagellin [K02406]
- Amn_42240: flagellar motor protein MotA [K02556]
- Amn_06170: two-component sensor histidine kinase [K07646; EC 2.7.13.3]
- Amn_06180: DNA-binding response regulator [K07667]
- Amn_06140: potassium-transporting ATPase subunit A [K01546]
- Amn_06150: potassium-transporting ATPase subunit B [K01547; EC 7.2.2.6]
- Amn_06160: ATPase [K01548]
- Amn_44990: TMAO reductase system sensor histidine kinase/response regulator TorS [K07647; EC 2.7.13.3]
- Amn_45000: DNA-binding response regulator [K07772]
- Amn_06970: histidine kinase [K07649; EC 2.7.13.3]
- Amn_pd00560: histidine kinase [K07649; EC 2.7.13.3]
- Amn_06980: DNA-binding response regulator [K07774]
- Amn_pd00570: DNA-binding response regulator [K07774]
- Amn_07020: tripartite tricarboxylate transporter TctA [K07793]
- Amn_31690: hypothetical protein [K07793]
- Amn_pd00600: tripartite tricarboxylate transporter TctA [K07793]
- Amn_07010: C4-dicarboxylate ABC transporter [K07794]
- Amn_31680: membrane protein [K07794]
- Amn_pd00590: tripartite tricarboxylate transporter TctB [K07794]
- Amn_07000: C4-dicarboxylate ABC transporter substrate-binding protein [K07795]
- Amn_31670: hypothetical protein [K07795]
- Amn_pd00580: tricarboxylic transport membrane protein [K07795]
- Amn_24420: heme A synthase [K02259; EC 1.17.99.9]
- Amn_07270: chromosomal replication initiator protein DnaA [K02313]
- Amn_00330: histidine kinase [K14980; EC 2.7.13.3]
- Amn_00320: DNA-binding response regulator [K14981]
- Amn_30120: citrate lyase [K01644; EC 4.1.3.34]
- Amn_53440: ATP-binding protein [K01644; EC 4.1.3.34]
- Amn_51600: fatty acid desaturase [K10255; EC 1.14.19.23, 1.14.19.45]
- Amn_07350: pilus assembly protein [K02651]
- Amn_45660: hypothetical protein [K02651]
- Amn_07370: Flp pilus assembly protein CpaB [K02279]
- Amn_07380: pilus assembly protein CpaC [K02280]
- Amn_12720: hypothetical protein [K02280]
- Amn_07400: CtpF protein [K02282]
- Amn_07410: CpaF protein secretory protein kinase [K02283; EC 7.4.2.8]
- Amn_07420: pilus assembly protein [K12510]
- Amn_07430: type II secretion system protein [K12511]
- Amn_17110: hypothetical protein [K27080]
- Amn_02600: bifunctional uridylyltransferase/uridylyl-removing protein [K00990; EC 2.7.7.59]
- Amn_26930: nitrogen regulatory protein P-II 1 [K04751]
- Amn_26730: ATPase [K07708; EC 2.7.13.3]
- Amn_26740: nitrogen regulation protein NR(I) [K07712]
- Amn_14120: glutamine synthetase [K01915; EC 6.3.1.2]
- Amn_26870: glutamine synthetase [K01915; EC 6.3.1.2]
- Amn_26920: type I glutamate--ammonia ligase [K01915; EC 6.3.1.2]
- Amn_43640: glutamine synthetase [K01915; EC 6.3.1.2]
- Amn_44220: glutamine synthetase [K01915; EC 6.3.1.2]
- Amn_26750: ATPase [K13598; EC 2.7.13.3]
- Amn_26760: ATPase AAA [K13599]
- Amn_10340: nif-specific transcriptional activator NifA [K02584]
- Amn_10490: nif-specific regulatory protein NifA [K02584]
- Amn_21910: two component, sigma54 specific, transcriptional regulator, Fis family protein [K07714]
- Amn_09070: acetyl-CoA acetyltransferase [K00626; EC 2.3.1.9]
- Amn_17200: acetyl-CoA acetyltransferase [K00626; EC 2.3.1.9]
- Amn_27700: acetyl-CoA acetyltransferase [K00626; EC 2.3.1.9]
- Amn_27980: acetyl-CoA acetyltransferase [K00626; EC 2.3.1.9]
- Amn_48450: acetyl-CoA acetyltransferase [K00626; EC 2.3.1.9]
- Amn_49870: acetyl-CoA acetyltransferase [K00626; EC 2.3.1.9]
- Amn_pb02530: acetyl-CoA acetyltransferase [K00626; EC 2.3.1.9]
- Amn_pa01950: two-component sensor histidine kinase [K08475; EC 2.7.13.3]
- Amn_10370: two-component sensor histidine kinase [K10125; EC 2.7.13.3]
- Amn_31650: histidine kinase [K10125; EC 2.7.13.3]
- Amn_10380: Fis family transcriptional regulator [K10126]
- Amn_31660: sigma-54-dependent Fis family transcriptional regulator [K10126]
- Amn_pa01960: sigma-54-dependent Fis family transcriptional regulator [K10126]
- Amn_10360: C4-dicarboxylate transporter [K11103]
- Amn_05010: RNA polymerase sigma54 factor [K03092]
- Amn_10600: RNA polymerase sigma54 factor [K03092]
- Amn_02060: chemotaxis protein [K00575; EC 2.1.1.80]
- Amn_02110: methyl-accepting chemotaxis sensory transducer [K03406]
- Amn_15160: hypothetical protein [K03406]
- Amn_pd00410: methyl-accepting chemotaxis protein [K03406]
- Amn_02070: chemotaxis protein CheW [K03408]
- Amn_02080: chemotaxis protein CheA [K03407; EC 2.7.13.3]
- Amn_02040: chemotaxis protein CheY [K03413]
- Amn_02090: chemotaxis protein CheY [K03413]
- Amn_41190: chemotaxis protein CheY [K03413]
- Amn_02050: chemotaxis response regulator protein [K03412; EC 3.1.1.61, 3.5.1.44]
- Amn_17720: PAS domain-containing sensor histidine kinase [K07716; EC 2.7.13.3]
- Amn_33160: histidine kinase [K07716; EC 2.7.13.3]
- Amn_25910: PleD family two-component system response regulator [K02488; EC 2.7.7.65]
- Amn_17470: ATPase [K11357; EC 2.7.13.3]
- Amn_25900: two-component system response regulator [K11443]
- Amn_29790: histidine kinase [K13587; EC 2.7.13.3]
- Amn_41180: histidine phosphotransferase [K13588]
- Amn_41200: chemotaxis protein CheY [K13584]
- Amn_43220: MFS transporter [K13589]
- Amn_32090: hypothetical protein [K14986; EC 2.7.13.3]
- Amn_32080: DNA-binding response regulator [K14987]
- Amn_32070: transcriptional regulator [K15861]
- Amn_pa01500: Crp/Fnr family transcriptional regulator [K10914]
- Amn_31230: glutaminase [K01425; EC 3.5.1.2]
- Amn_02480: ATPase [K15011; EC 2.7.13.3]
- Amn_02490: two-component system response regulator [K15012]
- Amn_40340: ubiquinol-cytochrome C reductase [K00411; EC 7.1.1.8]
- Amn_40330: cytochrome B [K00412]
- Amn_40320: ribosomal protein P2 [K00413]
- Amn_07540: cytochrome C [K08738]
- Amn_47020: cytochrome C [K08738]
- Amn_13500: cytochrome-c oxidase FixN chain [K00404; EC 7.1.1.9]
- Amn_54090: cytochrome c oxidase, cbb3-type subunit I [K00404; EC 7.1.1.9]
- Amn_13510: cytochrome-c oxidase FixO chain [K00405]
- Amn_54100: cytochrome c oxidase, cbb3-type subunit II [K00405]
- Amn_13520: nitrogen fixation protein FixQ [K00407]
- Amn_54110: FixQ1 nitrogen fixation protein [K00407]
- Amn_13530: cytochrome-c oxidase FixP chain [K00406]
- Amn_54120: cytochrome c oxidase, cbb3-type subunit III [K00406]
- Amn_pa02700: cytochrome D ubiquinol oxidase subunit I [K00425; EC 7.1.1.7]
- Amn_pa02690: ubiquinol oxidase subunit II, cyanide insensitive [K00426; EC 7.1.1.7]
- Amn_30930: transporter [K12340]
- Amn_24370: sugar ABC transporter substrate-binding protein [K01991]
- Amn_53010: protein-tyrosine-phosphatase [K25307; EC 3.1.3.48]
- Amn_24380: chain-length determining protein [K16692; EC 2.7.10.3]
- Amn_49430: glycosyl hydrolase [K01179; EC 3.2.1.4]
